A KEGG organism pathway
Organism: Alteromonas stellipolaris LMG 21856 (Prokaryotes > Bacteria > other Gammaproteobacteria > Alteromonas)
Genes are placed on KEGG's reference pathway by orthology. The organism may not use every step.

Genes:
AOR13_146: Phosphatidylserine/phosphatidylglycerophosphate/cardiolipin synthase [K01115; EC 3.1.4.4]

This pathway is Endocytosis - Alteromonas stellipolaris LMG 21856.
KEGG pathway asp04144
Class: Cellular Processes > Transport and catabolism
